A KEGG organism pathway
Organism: Bacillus sp. BS34A (Prokaryotes > Bacteria > Bacilli > Bacillus)
Derived from the reference map by orthology, which does not show that the pathway is active here.

Reactions:
* Propanoyl-CoA <=> Propenoyl-CoA. Electron-transferring flavoprotein + Propanoyl-CoA <=> Reduced electron-transferring flavoprotein + Propenoyl-CoA (R04432, EC 1.3.8.1). Catalysed by butyryl-CoA dehydrogenase: acdA (BS34A_40320).
* 3-Oxopropanoate => Acetyl-CoA. 3-Oxopropanoate + CoA + NAD+ <=> Acetyl-CoA + CO2 + NADH + H+ (R00705, EC 1.2.1.18, 1.2.1.27). Catalysed by malonate-semialdehyde dehydrogenase (acetylating) / methylmalonate-semialdehyde dehydrogenase: mmsA (BS34A_43020).
* 3-Oxopropanoate => Acetyl-CoA. 3-Oxopropanoate + CoA + NADP+ <=> Acetyl-CoA + CO2 + NADPH + H+ (R00706, EC 1.2.1.18). Catalysed by malonate-semialdehyde dehydrogenase (acetylating) / methylmalonate-semialdehyde dehydrogenase: mmsA.
* Propanoyl-CoA => (S)-Methylmalonyl-CoA. ATP + Propanoyl-CoA + HCO3- <=> ADP + Orthophosphate + (S)-Methylmalonyl-CoA (R01859, EC 6.4.1.3). Catalysed by propionyl-CoA carboxylase beta subunit: yqjD (BS34A_26270).
* (S)-Methylmalonyl-CoA <=> (R)-Methylmalonyl-CoA. (R)-Methylmalonyl-CoA <=> (S)-Methylmalonyl-CoA (R02765, EC 5.1.99.1). Catalysed by methylmalonyl-CoA/ethylmalonyl-CoA epimerase: BS34A_26280.
* 2-Methylcitrate => (Z)-But-2-ene-1,2,3-tricarboxylate. 2-Methylcitrate <=> (Z)-But-2-ene-1,2,3-tricarboxylate + H2O (R04424, EC 4.2.1.79). Catalysed by 2-methylcitrate dehydratase: prpD (BS34A_26490).
* (2S,3R)-3-Hydroxybutane-1,2,3-tricarboxylate <=> Succinate. (2S,3R)-3-Hydroxybutane-1,2,3-tricarboxylate <=> Pyruvate + Succinate (R00409, EC 4.1.3.30). Catalysed by methylisocitrate lyase: prpB (BS34A_26480).
* Propanoyl-CoA <=> Propionyladenylate. Propionyladenylate + CoA <=> AMP + Propanoyl-CoA (R00926, EC 6.2.1.1). Catalysed by acetyl-CoA synthetase: ytcI (BS34A_32210), acsA (BS34A_32350).
* Propionyladenylate <=> Propanoate. ATP + Propanoate <=> Diphosphate + Propionyladenylate (R01354, EC 6.2.1.1). Catalysed by acetyl-CoA synthetase: ytcI, acsA.
* Propanoyl phosphate <=> Propanoyl-CoA. Propanoyl-CoA + Orthophosphate <=> Propanoyl phosphate + CoA (R00921, EC 2.3.1.8). Catalysed by phosphate acetyltransferase: eutD (BS34A_40840).
* Thiamin diphosphate + 2-Oxobutanoate => 2-(alpha-Hydroxypropyl)thiamine diphosphate. 2-Oxobutanoate + Thiamin diphosphate <=> 2-(alpha-Hydroxypropyl)thiamine diphosphate + CO2 (R10996, EC 1.2.4.4). Catalysed by 2-oxoisovalerate dehydrogenase E1 component subunit alpha: bkdAA (BS34A_26410); 2-oxoisovalerate dehydrogenase E1 component subunit beta: bkdAB (BS34A_26400).
* 2-(alpha-Hydroxypropyl)thiamine diphosphate + Enzyme N6-(lipoyl)lysine <=> Enzyme N6-(S-propyldihydrolipoyl)lysine + Thiamin diphosphate (R10997, EC 1.2.4.4). Catalysed by 2-oxoisovalerate dehydrogenase E1 component subunit alpha: bkdAA; 2-oxoisovalerate dehydrogenase E1 component subunit beta: bkdAB.
* Enzyme N6-(S-propyldihydrolipoyl)lysine => Enzyme N6-(dihydrolipoyl)lysine + Propanoyl-CoA. Propanoyl-CoA + Enzyme N6-(dihydrolipoyl)lysine <=> CoA + Enzyme N6-(S-propyldihydrolipoyl)lysine (R10998, EC 2.3.1.168). Catalysed by 2-oxoisovalerate dehydrogenase E2 component (dihydrolipoyl transacylase): bkdB (BS34A_26390).
* Enzyme N6-(dihydrolipoyl)lysine => Enzyme N6-(lipoyl)lysine. Enzyme N6-(dihydrolipoyl)lysine + NAD+ <=> Enzyme N6-(lipoyl)lysine + NADH + H+ (R07618, EC 1.8.1.4). Catalysed by dihydrolipoyl dehydrogenase: lpdV (BS34A_26420), pdhD (BS34A_16210), acoL (BS34A_09060).
* Propanoate <=> Propanoyl phosphate. ATP + Propanoate <=> ADP + Propanoyl phosphate (R01353, EC 2.7.2.1). Catalysed by acetate kinase: ackA (BS34A_32120).
* Propenoyl-CoA => Propanoyl-CoA. Propanoyl-CoA + NADP+ <=> Propenoyl-CoA + NADPH + H+ (R00919, EC 1.3.1.-). Catalysed by acrylyl-CoA reductase (NADPH): yhfP (BS34A_11460).
* beta-Alanine <=> 3-Oxopropanoate. beta-Alanine + 2-Oxoglutarate <=> 3-Oxopropanoate + L-Glutamate (R00908, EC 2.6.1.19). Catalysed by 4-aminobutyrate aminotransferase / (S)-3-amino-2-methylpropionate transaminase / 5-aminovalerate transaminase: gabT (BS34A_04480).
* Acetyl-CoA => Malonyl-CoA. ATP + Acetyl-CoA + HCO3- <=> ADP + Orthophosphate + Malonyl-CoA (R00742, EC 6.4.1.2). Catalysed by acetyl-CoA carboxylase, biotin carboxylase subunit: yngH (BS34A_20210), accC (BS34A_26720); acetyl-CoA carboxylase carboxyl transferase subunit alpha: accA (BS34A_31830); acetyl-CoA carboxylase carboxyl transferase subunit beta: accD (BS34A_31840); acetyl-CoA carboxylase biotin carboxyl carrier protein: yngHB (BS34A_20200), accB (BS34A_26730).
* (S)-Methylmalonate semialdehyde => Propanoyl-CoA. (S)-Methylmalonate semialdehyde + CoA + NAD+ <=> Propanoyl-CoA + CO2 + NADH + H+ (R00935, EC 1.2.1.27). Catalysed by malonate-semialdehyde dehydrogenase (acetylating) / methylmalonate-semialdehyde dehydrogenase: mmsA.
* Succinate <=> Succinyl-CoA. ATP + Succinate + CoA <=> ADP + Orthophosphate + Succinyl-CoA (R00405, EC 6.2.1.5). Catalysed by succinyl-CoA synthetase alpha subunit: sucD (BS34A_17780); succinyl-CoA synthetase beta subunit: sucC (BS34A_17770).
* 2-Hydroxybutanoic acid <=> 2-Oxobutanoate. 2-Hydroxybutanoic acid + NAD+ <=> 2-Oxobutanoate + NADH + H+ (R01000, EC 1.1.1.27). Catalysed by L-lactate dehydrogenase: ldh (BS34A_03600).
* Glycerone phosphate => Methylglyoxal. Glycerone phosphate <=> Methylglyoxal + Orthophosphate (R01016, EC 4.2.3.3). Catalysed by methylglyoxal synthase: mgsA (BS34A_24770).
* (S)-Lactaldehyde <=> Methylglyoxal. (S)-Lactaldehyde + NADP+ <=> Methylglyoxal + NADPH + H+ (R02260, EC 1.1.1.283). Catalysed by methylglyoxal/glyoxal reductase: yvgN (BS34A_36460), ytbE (BS34A_31680).

This pathway is Propanoate metabolism - Bacillus sp. BS34A.
KEGG pathway bacl00640
Class: Metabolism > Carbohydrate metabolism

Modules complete in this genome:
* Methylcitrate cycle (M00982)
